# Biosynthesis of nucleotide sugars - Paenibacillus spongiae
KEGG pathway pspn01250
Organism: Paenibacillus spongiae (Prokaryotes > Bacteria > Bacilli > Paenibacillus)
The steps and any description are KEGG's general ones. This genome's genes are matched to them by orthology.
Class: Pathway map

UDP-MurNAc biosynthesis, Fru-6P => UDP-MurNAc (module M00995, complete in this genome)
Step 1: D-Fructose 6-phosphate => D-Glucosamine 6-phosphate. L-Glutamine + D-Fructose 6-phosphate <=> L-Glutamate + D-Glucosamine 6-phosphate (R00768, EC 2.6.1.16). Catalysed by glutamine---fructose-6-phosphate transaminase (isomerizing): L1F29_21485, glmS (L1F29_30905).
Step 2: D-Glucosamine 6-phosphate => alpha-D-Glucosamine 1-phosphate. alpha-D-Glucosamine 1-phosphate <=> D-Glucosamine 6-phosphate (R02060, EC 5.4.2.10). Catalysed by phosphoglucosamine mutase: glmM (L1F29_13825), glmM (L1F29_30910).
Step 3: alpha-D-Glucosamine 1-phosphate => N-Acetyl-alpha-D-glucosamine 1-phosphate. Acetyl-CoA + alpha-D-Glucosamine 1-phosphate <=> CoA + N-Acetyl-alpha-D-glucosamine 1-phosphate (R05332, EC 2.3.1.157). Catalysed by bifunctional UDP-N-acetylglucosamine pyrophosphorylase / glucosamine-1-phosphate N-acetyltransferase: glmU (L1F29_00190).
Step 4: N-Acetyl-alpha-D-glucosamine 1-phosphate => UDP-N-acetyl-alpha-D-glucosamine. UTP + N-Acetyl-alpha-D-glucosamine 1-phosphate <=> Diphosphate + UDP-N-acetyl-alpha-D-glucosamine (R00416, EC 2.7.7.23). Catalysed by bifunctional UDP-N-acetylglucosamine pyrophosphorylase / glucosamine-1-phosphate N-acetyltransferase: glmU.
Step 5: UDP-N-acetyl-alpha-D-glucosamine => UDP-N-acetyl-3-(1-carboxyvinyl)-D-glucosamine. Phosphoenolpyruvate + UDP-N-acetyl-alpha-D-glucosamine <=> UDP-N-acetyl-3-(1-carboxyvinyl)-D-glucosamine + Orthophosphate (R00660, EC 2.5.1.7). Catalysed by UDP-N-acetylglucosamine 1-carboxyvinyltransferase: L1F29_01275, murA (L1F29_10425), murA (L1F29_27185), murA (L1F29_31875).
Step 6: UDP-N-acetyl-3-(1-carboxyvinyl)-D-glucosamine => UDP-N-acetylmuramate. UDP-N-acetylmuramate + NAD+ <=> UDP-N-acetyl-3-(1-carboxyvinyl)-D-glucosamine + NADH + H+ (R03191, EC 1.3.1.98). Catalysed by UDP-N-acetylmuramate dehydrogenase: murB (L1F29_10420), L1F29_23435. Alternatively: UDP-N-acetylmuramate + NADP+ <=> UDP-N-acetyl-3-(1-carboxyvinyl)-D-glucosamine + NADPH + H+ (R03192, EC 1.3.1.98). Catalysed by UDP-N-acetylmuramate dehydrogenase: murB, L1F29_23435.

dTDP-L-Rha biosynthesis, Glc-1P => dTDP-L-Rha (module M00793, complete in this genome)
Step 1: D-Glucose 1-phosphate => dTDP-glucose. dTTP + D-Glucose 1-phosphate <=> Diphosphate + dTDP-glucose (R02328, EC 2.7.7.24). Catalysed by glucose-1-phosphate thymidylyltransferase: L1F29_24665, L1F29_24720.
Step 2: dTDP-glucose => dTDP-4-oxo-6-deoxy-D-glucose. dTDP-glucose <=> dTDP-4-oxo-6-deoxy-D-glucose + H2O (R06513, EC 4.2.1.46). Catalysed by dTDP-glucose 4,6-dehydratase: rfbB (L1F29_07350).
Step 3: dTDP-4-oxo-6-deoxy-D-glucose <=> dTDP-4-dehydro-beta-L-rhamnose (R06514, EC 5.1.3.13). Catalysed by dTDP-4-dehydrorhamnose 3,5-epimerase: rfbC (L1F29_07325).
Step 4: dTDP-4-dehydro-beta-L-rhamnose => dTDP-L-rhamnose. dTDP-L-rhamnose + NADP+ <=> dTDP-4-dehydro-beta-L-rhamnose + NADPH + H+ (R02777, EC 1.1.1.133). Catalysed by dTDP-4-dehydrorhamnose reductase: rfbD (L1F29_07330).

UDP-Glc biosynthesis, Glc => UDP-Glc (module M00549, complete in this genome)
Step 1: alpha-D-Glucose => alpha-D-Glucose 6-phosphate. ATP + alpha-D-Glucose <=> ADP + alpha-D-Glucose 6-phosphate (R01786, EC 2.7.1.2). Catalysed by glucokinase: L1F29_01480, L1F29_02445, L1F29_10725, L1F29_21215, L1F29_27290.
Step 2: alpha-D-Glucose 6-phosphate => D-Glucose 1-phosphate. D-Glucose 1-phosphate <=> alpha-D-Glucose 6-phosphate (R00959, EC 5.4.2.2). Catalysed by phosphoglucomutase: L1F29_31820.
Step 3: D-Glucose 1-phosphate => UDP-glucose. UTP + D-Glucose 1-phosphate <=> Diphosphate + UDP-glucose (R00289, EC 2.7.7.9). Catalysed by UTP--glucose-1-phosphate uridylyltransferase: galU (L1F29_03105), galU (L1F29_07225), galU (L1F29_20870), galU (L1F29_27435).

UDP-Gal biosynthesis, Gal => UDP-Gal (module M00554, complete in this genome)
Step 1: alpha-D-Galactose => alpha-D-Galactose 1-phosphate. ATP + alpha-D-Galactose <=> ADP + alpha-D-Galactose 1-phosphate (R01092, EC 2.7.1.6). Catalysed by galactokinase: L1F29_07415.
Step 2: alpha-D-Galactose 1-phosphate => UDP-alpha-D-galactose. UDP-glucose + alpha-D-Galactose 1-phosphate <=> D-Glucose 1-phosphate + UDP-alpha-D-galactose (R00955, EC 2.7.7.12). Catalysed by UDPglucose--hexose-1-phosphate uridylyltransferase: L1F29_07425.

GDP-L-Fuc biosynthesis, GDP-Man => GDP-L-Fuc (module M01016, complete in this genome)
Step 1: GDP-mannose => GDP-4-dehydro-6-deoxy-D-mannose. GDP-mannose <=> GDP-4-dehydro-6-deoxy-D-mannose + H2O (R00888, EC 4.2.1.47). Catalysed by GDPmannose 4,6-dehydratase: gmd (L1F29_07240).
Step 2: GDP-4-dehydro-6-deoxy-D-mannose => GDP-L-fucose. GDP-L-fucose + NADP+ <=> GDP-4-dehydro-6-deoxy-D-mannose + NADPH + H+ (R05692, EC 1.1.1.271). Catalysed by GDP-L-fucose synthase: L1F29_07235.

UDP-GlcA/GalA biosynthesis, UDP-Glc => UDP-GlcA => UDP-GalA (module M00999, complete in this genome)
Step 1: UDP-glucose => UDP-glucuronate. UDP-glucose + H2O + 2 NAD+ <=> UDP-glucuronate + 2 NADH + 2 H+ (R00286, EC 1.1.1.22). Catalysed by UDPglucose 6-dehydrogenase: L1F29_07280, L1F29_20865, L1F29_24725, L1F29_27380.
Step 2: UDP-glucuronate <=> UDP-D-galacturonate (R01385, EC 5.1.3.6). Catalysed by UDP-glucuronate 4-epimerase: L1F29_20890.

UDP-ManNAcA biosynthesis, UDP-GlcNAc => UDP-ManNAcA (module M01014, complete in this genome)
Step 1: UDP-N-acetyl-alpha-D-glucosamine <=> UDP-N-acetyl-D-mannosamine (R00420, EC 5.1.3.14). Catalysed by UDP-N-acetylglucosamine 2-epimerase (non-hydrolysing): wecB (L1F29_13955), wecB (L1F29_31995).
Step 2: UDP-N-acetyl-D-mannosamine => UDP-N-acetyl-D-mannosaminouronate. UDP-N-acetyl-D-mannosamine + 2 NAD+ + H2O <=> UDP-N-acetyl-D-mannosaminouronate + 2 NADH + 2 H+ (R03317, EC 1.1.1.336). Catalysed by UDP-N-acetyl-D-mannosaminuronic acid dehydrogenase: L1F29_24790.

CDP-Abe biosynthesis, Glc-1P => CDP-Abe (module M01030, partly present)
Step 1: D-Glucose 1-phosphate => CDP-glucose. CTP + D-Glucose 1-phosphate <=> Diphosphate + CDP-glucose (R00956, EC 2.7.7.33). Catalysed by glucose-1-phosphate cytidylyltransferase: rfbF (L1F29_33600).
Step 2: CDP-glucose => CDP-4-dehydro-6-deoxy-D-glucose. CDP-glucose <=> CDP-4-dehydro-6-deoxy-D-glucose + H2O (R02426, EC 4.2.1.45). Catalysed by CDP-glucose 4,6-dehydratase: rfbG (L1F29_33595).
Step 3: CDP-4-dehydro-6-deoxy-D-glucose => CDP-4-dehydro-3,6-dideoxy-D-glucose. CDP-4-dehydro-3,6-dideoxy-D-glucose + NAD+ + H2O <=> CDP-4-dehydro-6-deoxy-D-glucose + NADH + H+ (R03391, EC 1.17.1.1). Catalysed by CDP-4-dehydro-6-deoxyglucose reductase, E1: rfbH (L1F29_33605). Alternatively: CDP-4-dehydro-3,6-dideoxy-D-glucose + NADP+ + H2O <=> CDP-4-dehydro-6-deoxy-D-glucose + NADPH + H+ (R03392, EC 1.17.1.1). Catalysed by CDP-4-dehydro-6-deoxyglucose reductase, E1: rfbH.
Step 4: CDP-4-dehydro-3,6-dideoxy-D-glucose => CDP-abequose. Reaction R08711. No gene is listed for this step.

GDP-D-Rha4N biosynthesis, Fru-6P => GDP-D-Rha4N (module M01006, partly present)
Step 1: D-Fructose 6-phosphate <=> D-Mannose 6-phosphate. D-Mannose 6-phosphate <=> D-Fructose 6-phosphate (R00772, EC 5.3.1.8). Catalysed by mannose-6-phosphate isomerase: L1F29_06525; mannose-1-phosphate guanylyltransferase / mannose-6-phosphate isomerase: L1F29_07275, L1F29_27385.
Step 2: D-Mannose 6-phosphate => D-Mannose 1-phosphate. Reaction R01818. No gene is listed for this step.
Step 3: D-Mannose 1-phosphate => GDP-mannose. GTP + D-Mannose 1-phosphate <=> Diphosphate + GDP-mannose (R00885, EC 2.7.7.13). Catalysed by mannose-1-phosphate guanylyltransferase: L1F29_07690; mannose-1-phosphate guanylyltransferase / mannose-6-phosphate isomerase: L1F29_07275, L1F29_27385.
Step 4: GDP-mannose => GDP-4-dehydro-6-deoxy-D-mannose. Reaction R00888 (gmd), as in step 1 of module M01016.
Step 5: GDP-4-dehydro-6-deoxy-D-mannose => GDP-4-amino-4,6-dideoxy-alpha-D-mannose. GDP-4-amino-4,6-dideoxy-alpha-D-mannose + 2-Oxoglutarate <=> GDP-4-dehydro-6-deoxy-D-mannose + L-Glutamate (R10460, EC 2.6.1.102). Catalysed by perosamine synthetase: L1F29_12920.

Further reactions
  UDP-N-acetyl-alpha-D-glucosamine => UDP-2-acetamido-4-dehydro-2,6-dideoxyglucose. UDP-N-acetyl-alpha-D-glucosamine <=> UDP-2-acetamido-4-dehydro-2,6-dideoxyglucose + H2O (R10266, EC 4.2.1.135). Catalysed by UDP-N-acetylglucosamine 4,6-dehydratase: L1F29_06785.
  N-Acetyl-D-mannosamine 6-phosphate => N-Acetylneuraminate 9-phosphate. N-Acetylneuraminate 9-phosphate + Orthophosphate <=> N-Acetyl-D-mannosamine 6-phosphate + Phosphoenolpyruvate + H2O (R04435, EC 2.5.1.56). Catalysed by N-acetylneuraminate synthase: L1F29_31635.
  Sedoheptulose 7-phosphate <=> D-glycero-beta-D-manno-Heptose 7-phosphate (R05645, EC 5.3.1.28). Catalysed by D-sedoheptulose 7-phosphate isomerase: L1F29_10720.
  UDP-N-acetyl-alpha-D-glucosamine => UDP-N-acetyl-2-amino-2-deoxy-D-glucuronate. UDP-N-acetyl-alpha-D-glucosamine + 2 NAD+ + H2O <=> UDP-N-acetyl-2-amino-2-deoxy-D-glucuronate + 2 NADH + 2 H+ (R00421, EC 1.1.1.136). Catalysed by UDP-N-acetyl-D-glucosamine dehydrogenase: L1F29_13815, L1F29_24705.
  UDP-N-acetyl-2-amino-2-deoxy-D-glucuronate => UDP-2-acetamido-2-deoxy-alpha-D-ribo-hex-3-uluronate. UDP-N-acetyl-2-amino-2-deoxy-D-glucuronate + NAD+ <=> UDP-2-acetamido-2-deoxy-alpha-D-ribo-hex-3-uluronate + NADH + H+ (R10140, EC 1.1.1.335). Catalysed by UDP-N-acetyl-2-amino-2-deoxyglucuronate dehydrogenase: L1F29_23100.
  Sedoheptulose 7-phosphate <=> D-glycero-alpha-D-manno-Heptose 7-phosphate (R09769, EC 5.3.1.28). Catalysed by D-sedoheptulose 7-phosphate isomerase: L1F29_10720.
  N-Acetyl-D-mannosamine => N-Acetylneuraminate. N-Acetylneuraminate + Orthophosphate <=> N-Acetyl-D-mannosamine + Phosphoenolpyruvate + H2O (R01804, EC 2.5.1.56). Catalysed by N-acetylneuraminate synthase: L1F29_31635.
  UDP-glucose <=> UDP-alpha-D-galactose (R00291, EC 5.1.3.2). Catalysed by UDP-glucose 4-epimerase: galE (L1F29_06870), galE (L1F29_07420), L1F29_16285.
  D-Glucose 1-phosphate => ADP-glucose. ATP + D-Glucose 1-phosphate <=> Diphosphate + ADP-glucose (R00948, EC 2.7.7.27). Catalysed by glucose-1-phosphate adenylyltransferase: L1F29_09190, glgD (L1F29_20810), L1F29_20815.
  alpha-D-Glucose 6-phosphate <=> D-Fructose 6-phosphate (R13199, EC 5.3.1.9). Catalysed by glucose-6-phosphate isomerase: L1F29_06330, L1F29_16800.
  D-Fructose => D-Fructose 6-phosphate. ATP + D-Fructose <=> ADP + D-Fructose 6-phosphate (R00760, EC 2.7.1.4). Catalysed by fructokinase: L1F29_29790.

Modules complete in this genome
  UDP-Glc biosynthesis, Glc => UDP-Glc (M00549)
  UDP-Gal biosynthesis, Gal => UDP-Gal (M00554)
  dTDP-L-Rha biosynthesis, Glc-1P => dTDP-L-Rha (M00793)
  UDP-GlcNAc biosynthesis, prokaryotes, Fru-6P => UDP-GlcNAc (M00909)
  UDP-MurNAc biosynthesis, Fru-6P => UDP-MurNAc (M00995)
  GDP-L-Fuc biosynthesis, GDP-Man => GDP-L-Fuc (M01016)
  UDP-GlcA/GalA biosynthesis, UDP-Glc => UDP-GlcA => UDP-GalA (M00999)
  UDP-ManNAcA biosynthesis, UDP-GlcNAc => UDP-ManNAcA (M01014)
